One subsystem of 370_genome (pavan-kumar-s/community_modelling), a genome-scale metabolic model of an organism or community that the file does not name: 17 reactions and 2 genes.

1. ATP:2'-deoxy-5-hydroxymethylcytidine-5'-diphosphate phosphotransferase, EC 2.7.4.6
   ATP + 2'-Deoxy-5-hydroxymethylcytidine-5'-diphosphate <=> ADP + 2'-Deoxy-5-hydroxymethylcytidine-5'-triphosphate  (cytosol)

2. ATP:UDP phosphotransferase, EC 2.7.4.6
   ATP + UDP <=> ADP + UTP  (cytosol)

3. ATP:GDP phosphotransferase, EC 2.7.4.6
   ATP + GDP <=> ADP + GTP  (cytosol)

4. ATP:nucleoside-diphosphate phosphotransferase, EC 2.7.4.6
   ATP + NDP <=> ADP + NTP  (cytosol)

5. ATP:CDP phosphotransferase, EC 2.7.4.6
   ATP + CDP <=> ADP + CTP  (cytosol)

6. ATP:IDP phosphotransferase, EC 2.7.4.6
   ATP + IDP <=> ADP + ITP  (cytosol)

7. ATP:dTDP phosphotransferase, EC 2.7.4.6
   ATP + dTDP <=> ADP + TTP  (cytosol)

8. ATP:dIDP phosphotransferase, EC 2.7.4.6
   ATP + dIDP <=> ADP + dITP  (cytosol)

9. ATP:dADP phosphotransferase, EC 2.7.4.6
   ATP + dADP <=> ADP + dATP  (cytosol)

10. ATP:dGDP phosphotransferase, EC 2.7.4.6
   ATP + dGDP <=> ADP + dGTP  (cytosol)

11. ATP:dCDP phosphotransferase, EC 2.7.4.6
   ATP + dCDP <=> ADP + dCTP  (cytosol)

12. ATP:dUDP phosphotransferase, EC 2.7.4.6
   ATP + dUDP <=> ADP + dUTP  (cytosol)

13. 2'-Deoxyadenosine 5'-diphosphate:oxidized-thioredoxin 2'-oxidoreductase, EC 1.17.4.1
   ADP + trdrd => H2O + dADP + trdox  (cytosol)
   Genes: NODE_3_494080_496218 and NODE_3_496577_497506

14. 2'-Deoxyribonucleoside diphosphate:oxidized-thioredoxin 2'-oxidoreductase, EC 1.17.4.1
   H2O + trdox + 2'-Deoxyribonucleoside diphosphate <=> trdrd + Ribonucleoside diphosphate  (cytosol)
   Genes: NODE_3_494080_496218 and NODE_3_496577_497506

15. 2'-Deoxyguanosine 5'-diphosphate:oxidized-thioredoxin 2'-oxidoreductase, EC 1.17.4.1
   GDP + trdrd => H2O + dGDP + trdox  (cytosol)
   Genes: NODE_3_494080_496218 and NODE_3_496577_497506

16. 2'-Deoxyuridine 5'-diphosphate:oxidized-thioredoxin 2'-oxidoreductase, EC 1.17.4.1
   UDP + trdrd => H2O + dUDP + trdox  (cytosol)
   Genes: NODE_3_494080_496218 and NODE_3_496577_497506

17. 2'-Deoxycytidine diphosphate:oxidized-thioredoxin 2'-oxidoreductase, EC 1.17.4.1
   CDP + trdrd => H2O + dCDP + trdox  (cytosol)
   Genes: NODE_3_494080_496218 and NODE_3_496577_497506

Subsystem: guanosine deoxyribonucleotides de novo biosynthesis I